One subsystem of Path2Models BMID000000141251, a genome-scale metabolic model of Acetobacter pasteurianus IFO 3283-03: 3 reactions and 2 genes.
The model assigns no subsystems; reactions are grouped by the KEGG pathway of their KEGG reaction, so a group may be only a fragment of its pathway. Arrows are two-way because the pipeline did not curate directions.

1. L-Valine:2-oxoglutarate aminotransferase, EC 2.6.1.42, 2.6.1.6
   3-methyl-2-oxobutanoate + L-glutamate <-> L-valine zwitterion + 2-oxoglutarate  (intracellular)
   Genes: APA03_19460 or APA03_21420
   KEGG R01214

2. L-Isoleucine:2-oxoglutarate aminotransferase, EC 2.6.1.42, 2.6.1.67
   2-oxoglutarate + L-isoleucine zwitterion <-> (S)-3-methyl-2-oxovalerate + L-glutamate  (intracellular)
   Genes: APA03_19460 or APA03_21420
   KEGG R02199

3. L-Leucine:2-oxoglutarate aminotransferase, EC 2.6.1.42, 2.6.1.6, 2.6.1.67
   4-methyl-2-oxopentanoate + L-glutamate <-> L-leucine zwitterion + 2-oxoglutarate  (intracellular)
   Genes: APA03_19460 or APA03_21420
   KEGG R01090

Genes: APA03_19460, APA03_21420

Subsystem: Glucosinolate biosynthesis